Glyoxylate and dicarboxylate metabolism in Lactiplantibacillus plantarum
Subsystem of Lactobacillus plantarum strain C410L1 (Tjmoutinho/Lactobacillus), a genome-scale metabolic model of Lactiplantibacillus plantarum. It holds 7 reactions and 9 genes.
The model file names no subsystems; reactions are grouped by the subsystem or pathway that their identifiers have in BiGG, VMH, KEGG or MetaCyc, so a group may be only a fragment of its pathway.

1. (R)-Glycerate:NAD+ oxidoreductase (rxn01280_c), EC 1.1.1.60
   NAD + Glycerate <-> NADH + H+ + Tartronate semialdehyde  (cytosol)
   Genes: 1590_._310_._peg_._317 or 1590_._310_._peg_._317

2. (R)-Glycerate:NADP+ oxidoreductase (rxn01281_c), EC 1.1.1.60
   NADP + Glycerate <-> NADPH + H+ + Tartronate semialdehyde  (cytosol)
   Genes: 1590_._310_._peg_._317 or 1590_._310_._peg_._317

3. (R,R)-tartrate hydro-lyase (oxaloacetate-forming) (rxn00245_c), EC 4.2.1.32
   Tartrate -> H2O + Oxaloacetate  (cytosol)
   Genes: (1590_._310_._peg_._1572 or 1590_._310_._peg_._1605) or (1590_._310_._peg_._1571 or 1590_._310_._peg_._1604)

4. Glycolate:NADP+ oxidoreductase (rxn00324_c), EC 1.1.1.26, 1.1.1.79
   NADP + Glycolate <-> NADPH + Glyoxalate + H+  (cytosol)
   Genes: 1590_._310_._peg_._1882 and 1590_._310_._peg_._1882

5. Glycolate:NAD+ oxidoreductase (rxn00512_c), EC 1.1.1.26, 1.1.1.29, 1.1.99.14
   NAD + Glycolate <-> NADH + Glyoxalate + H+  (cytosol)
   Genes: (1590_._310_._peg_._1882 and 1590_._310_._peg_._1882) or 1590_._310_._peg_._1882

6. glycine synthase (rxn00908_c), EC 1.4.4.2, 1.8.1.4, 2.1.2.10
   NAD + Glycine + Tetrahydrofolate <-> NADH + CO2 + NH3 + 5-10-Methylenetetrahydrofolate  (cytosol)
   Genes: 1590_._310_._peg_._186

7. hydroxypyruvate carboxy-lyase (glycolaldehyde-forming) (rxn01014_c), EC 4.1.1.40
   H+ + Hydroxypyruvate <-> CO2 + Glycolaldehyde  (cytosol)
   Genes: 1590_._310_._peg_._2897 or 1590_._310_._peg_._73

Genes: 1590_._310_._peg_._317, 1590_._310_._peg_._1572, 1590_._310_._peg_._1605, 1590_._310_._peg_._1571, 1590_._310_._peg_._1604, 1590_._310_._peg_._1882, 1590_._310_._peg_._186, 1590_._310_._peg_._2897, 1590_._310_._peg_._73